Exchange and demand reactions in Latilactobacillus curvatus
Subsystem of Latilactobacillus_curvatus_ELA204092__testmultiplegenomes.RAST.fbamodel (TheMEMOLab/SalmonMicrobialGenomeAtlas_SMGA), a genome-scale metabolic model of Latilactobacillus curvatus. It holds 104 reactions.

Boundary reactions, extracellular_0, both ways: L-methionine R-oxide; Pb; H+; Putrescine; Salicin; Cd2+; GLUM; D-Fructose; Cu2+; D-Mannitol; GLCN; L-Arginine; Ornithine; Maltose; K+; Glycerol; Phosphate; L-Methionine; Choline sulfate; Zn2+; Choline; D-Glucose; Sucrose; Dulcose; Spermidine; Carnitine; D-Methionine; L-Aspartate; N-Acetyl-D-glucosamine; Butyro-betaine; Gly-Cys; Ursin; XAN; Allantoin; Riboflavin; L-Arabinose; Sorbitol; Cytosine; Mg; D-Mannose; Thiamin; L-Lysine; BET; fe3; Mn2+; Co2+; ARSENOBETAINE; L-Methionine S-oxide; Hg2+; TRHL; L-Glutamate; D-Ribose; crotonobetaine; BIOT; O2; Uracil; L-Glutamine; Methanol; CELB; N-Acetylmuramate; Cl-; Enterobactin; Fe-enterochlin; CO2; Methane; Na+; H2; H2O; L-Cysteine; S-Adenosyl-L-methionine; L-Valine; L-Phenylalanine; Cbl; L-Leucine; L-Asparagine; Pyridoxal; Folate; L-Proline; PAN; L-Serine; L-Threonine; L-Alanine; Heme; Niacin; L-Isoleucine; L-Histidine; Glycine; L-Tyrosine; L-Tryptophan; Acetate; 4-Hydroxybenzoate; Myristic acid; 1,2-Diacyl-sn-glycerol dioctadecanoyl; ddca; Pimelate; 5-Aminolevulinate; S-Ribosylhomocysteine; Chorismate; Sulfate; Ca2+; meso-2,6-Diaminopimelate; Adenosine; D-Arabinose.

Boundary reactions, cytosol_0, both ways: Biomass.